NAD metabolism in Streptococcus sanguinis SK355
Subsystem of AGORA2 Streptococcus sanguinis SK355, a genome-scale metabolic model of Streptococcus sanguinis SK355, version 2.01. It holds 14 reactions and 18 genes.

1. NAD Kinase, EC 2.7.1.23
   ATP + Nicotinamide adenine dinucleotide -> ADP + proton + Nicotinamide adenine dinucleotide phosphate  (cytosol)
   Genes: HMPREF9389_RS02770

2. NAD kinase (dTTP), EC 2.7.1.23
   dTTP + Nicotinamide adenine dinucleotide -> dTDP + proton + Nicotinamide adenine dinucleotide phosphate  (cytosol)
   Genes: HMPREF9389_RS02770

3. nicotinamide-nucleotide adenylyltransferase, EC 2.7.7.1, 2.7.7.18
   ATP + proton + NMN -> Nicotinamide adenine dinucleotide + Diphosphate  (cytosol)
   Genes: HMPREF9389_RS05745

4. NMN phosphatase, EC 3.1.3.2
   ADP + proton + NMN -> ATP + N-Ribosylnicotinamide  (cytosol)
   Genes: HMPREF9389_RS03965

5. Purine-Nucleoside Phosphorylase, EC 2.4.2.-, 2.4.2.1
   hydrogenphosphate + N-Ribosylnicotinamide <-> proton + Nicotinamide + alpha-D-Ribose 1-phosphate  (cytosol)
   Genes: (HMPREF9389_RS02530 or HMPREF9389_RS02525) or HMPREF9389_RS02525 or (WP_032906727.1 or WP_002930593.1)

6. nicotinamidase, EC 3.5.1.19
   Water + Nicotinamide -> Nicotinate + Ammonium  (cytosol)
   Genes: HMPREF9389_RS05805

7. NAPRTase, EC 2.4.2.11
   proton + Nicotinate + 5-Phospho-alpha-D-ribose 1-diphosphate -> Nicotinate D-ribonucleotide + Diphosphate  (cytosol)
   Genes: HMPREF9389_RS11045 or WP_002927508.1

8. Nicotinate-Nucleotide Adenylyltransferase, EC 2.7.7.1, 2.7.7.18
   ATP + proton + Nicotinate D-ribonucleotide -> Deamino-NAD+ + Diphosphate  (cytosol)
   Genes: 888816.3.1086.peg

9. NAD synthase (nh3), EC 6.3.1.5, 6.3.5.1
   ATP + Deamino-NAD+ + Ammonium -> AMP + proton + Nicotinamide adenine dinucleotide + Diphosphate  (cytosol)
   Genes: 888816.3.30.peg

10. NAD Synthase (Glutamine-Hydrolysing), EC 6.3.5.1
   ATP + Deamino-NAD+ + L-glutamine + Water -> AMP + L-glutamate + proton + Nicotinamide adenine dinucleotide + Diphosphate  (cytosol)
   Genes: WP_002928656.1

11. Nicotinate-nucleotide dimethylbenzimidazole phosphoribosyltransferase, EC 2.4.2.21
   5,6-Dimethylbenzimidazole + Nicotinate D-ribonucleotide -> N1-(5-Phospho-alpha-D-ribosyl)-5,6-dimethylbenzimidazole + proton + Nicotinate  (cytosol)
   Genes: HMPREF9389_RS06060 or WP_002929441.1

12. nucleotide phosphatase, EC 2.4.2.1
   proton + Nicotinate + alpha-D-Ribose 1-phosphate <-> Nicotinate D-ribonucleoside + hydrogenphosphate  (cytosol)
   Genes: (HMPREF9389_RS02530 or HMPREF9389_RS02525) or (WP_002930593.1 or WP_032906727.1)

13. Nicotinate D-Ribonucleotide Phosphohydrolase, EC 3.1.3.-, 3.1.3.5
   Water + Nicotinate D-ribonucleotide -> Nicotinate D-ribonucleoside + hydrogenphosphate  (cytosol)
   Genes: WP_050540628.1 or HMPREF9389_RS02615

14. NADH peroxidase
   Hydrogen peroxide + proton + Nicotinamide adenine dinucleotide - reduced -> 2 Water + Nicotinamide adenine dinucleotide  (cytosol)
   Genes: HMPREF9389_RS03150 or HMPREF9389_RS03150